# Secondary Metabolites: Cysteine Biosynthesis from Serine (SMP0468761)

Organism: Mitsuokella jalaludinii DSM 13811
Category: Metabolite Pathway / Metabolic
Propagated by homology from SMP0000993

## Description
The pathway starts with a 3-phosphoglyceric acid interacting with an NAD driven D-3-phosphoglycerate dehydrogenase / α-ketoglutarate reductase resulting in an NADH, a hydrogen ion and a phosphohydroxypyruvic acid. This compound then interacts with an L-glutamic acid through a 3-phosphoserine aminotransferase / phosphohydroxythreonine aminotransferase resulting in a oxoglutaric acid and a DL-D-phosphoserine. The latter compound then interacts with a water molecule through a phosphoserine phosphatase resulting in a phosphate and an L-serine. The L-serine interacts with an acetyl-coa through a serine acetyltransferase resulting in a release of a Coenzyme A and a O-Acetylserine. The O-acetylserine then interacts with a hydrogen sulfide through a O-acetylserine sulfhydrylase A resulting in an acetic acid, a hydrogen ion and an L-cysteine